De Novo Triacylglycerol Biosynthesis TG(24:1(15Z)/22:4(7Z,10Z,13Z,16Z)/24:1(15Z)) (PW139025)

Organism: Mus musculus
Category: Metabolic
Propagated by homology from PW024899

Summary:
A triglyceride (TG, triacylglycerol, TAG, or triacylglyceride) is an ester derived from glycerol and three fatty acids. Triglycerides are the main constituents of body fat in humans and other animals, as well as vegetable fat. They are also present in the blood to enable the bidirectional transference of adipose fat and blood glucose from the liver, and are a major component of human skin oils. (Wikipedia) De novo biosynthesis of triglycerides is also known as the phosphatidic acid pathway, and it is mainly associated with the liver and adipose tissue. All membrane-localized enzymes are coloured dark green in the image. First, dihydroxyacetone phosphate (or glycerone phosphate) from glycolysis is used by the cytosolic enzyme glycerol-3-phosphate dehydrogenase [NAD(+)] to synthesize sn-glycerol 3-phosphate. Second, the mitochondrial outer membrane enzyme glycerol-3-phosphate acyltransferase esterifies an acyl-group to the sn-1 position of sn-glycerol 3-phosphate to form 1-acyl-sn-glycerol 3-phosphate (lysophosphatidic acid or LPA). The next three steps are localized to the endoplasmic reticulum membrane. The enzyme 1-acyl-sn-glycerol-3-phosphate acyltransferase converts LPA into phosphatidic acid (1,2-diacyl-sn-glycerol 3-phosphate) by esterifying an acyl-group to the sn-2 position of the glycerol backbone. Next, magnesium-dependent phosphatidate phosphatase catalyzes the conversion of phosphatidic acid into diacylglycerol. Last, the enzyme diacylglycerol O-acyltransferase synthesizes triacylglycerol from diacylglycerol and a fatty acyl-CoA.

Reactions among these elements:
1. Dihydroxyacetone phosphate + NADH => Glycerol 3-phosphate + NAD; catalyst: Glycerol-3-phosphate dehydrogenase [NAD(+)], cytoplasmic (Gpd1)
2. Nervonoyl-CoA + Glycerol 3-phosphate => Coenzyme A + LysoPA(24:1(15Z)/0:0); catalyst: Glycerol-3-phosphate acyltransferase (Gpam)
3. LysoPA(24:1(15Z)/0:0) + Adrenoyl-CoA => Coenzyme A + PA(24:1(15Z)/22:4(7Z,10Z,13Z,16Z)); catalyst: 1-Acyl-sn-glycerol-3-phosphate acyltransferase
4. PA(24:1(15Z)/22:4(7Z,10Z,13Z,16Z)) + Water => DG(24:1(15Z)/22:4(7Z,10Z,13Z,16Z)/0:0) + Phosphate; catalyst: Phosphatidate phosphatase
5. DG(24:1(15Z)/22:4(7Z,10Z,13Z,16Z)/0:0) + Nervonoyl-CoA => TG(24:1(15Z)/22:4(7Z,10Z,13Z,16Z)/24:1(15Z)) + Coenzyme A; catalyst: Diacylglycerol O-acyltransferase

Proteins:
Glycerol-3-phosphate dehydrogenase [NAD(+)], cytoplasmic (Gpd1, P13707); Glycerol-3-phosphate dehydrogenase [NAD(+)], cytoplasmic (Gpd1, Q5DTS5); Glycerol-3-phosphate acyltransferase; 1-acyl-sn-glycerol-3-phosphate acyltransferase

Genes in the diagram:
Gpam, Agpat1, Lpin1, Dgat1

Metabolites:
Adrenoyl-CoA; Coenzyme A; DG(24:1(15Z)/22:4(7Z,10Z,13Z,16Z)/0:0); Dihydroxyacetone phosphate; Glycerol 3-phosphate; Hydrogen Ion; LysoPA(24:1(15Z)/0:0); NAD; NADH; Nervonoyl-CoA; PA(24:1(15Z)/22:4(7Z,10Z,13Z,16Z)); Phosphate; TG(24:1(15Z)/22:4(7Z,10Z,13Z,16Z)/24:1(15Z)); Water